Sphingolipid metabolism in Escherichia coli 93 0624
Subsystem of AGORA2 Escherichia coli 93 0624, a genome-scale metabolic model of Escherichia coli 93 0624, version 2.01. It holds 10 reactions and 6 genes.

reaction | equation | compartment | EC | gene rule | PMID
AGAGGCERH: N-Acetyl-D-galactosaminyl-(N-acetylneuraminyl)-D-galactosyl-D-glucosylceramide Hydrolase | N-Acetyl-D-galactosaminyl-1,4-beta-N-acetylneuraminyl-2,3-alpha-D- galactosyl-1,4-beta-D-glucosylceramide + H2O ⇌ N-acetylneuraminate + GA2 | cytosol | - | WP_000871519.1 | -
DGALGCH: (N-Acetylneuraminyl)-D-galactosyl-D-glucosylceramide hydrolase | beta-D-Galactosyl-1,4-beta-D-glucosylceramide + N-acetylneuraminate ⇌ alpha-N-acetylneuraminosyl-(2->3)-beta-D-galactosyl-(1->4)-beta-D-glucosylceramide(1-) + H2O | cytosol | - | WP_000871519.1 | -
BGBGCGH: beta-D-Galactosyl-1,4-beta-D-glucosylceramide galactohydrolase | beta-D-Galactosyl-1,4-beta-D-glucosylceramide + H2O ⇌ D-Galactose + D-glucosyl-N-acylsphingosine | cytosol | - | EC930624_RS03200 | -
BGSLGCGH: beta-D-Galactosyl-1,4-beta-D-glucosylceramide galactohydrolase | beta-D-Galactosyl-1,4-beta-D-glucosylceramide + H2O ⇌ beta D-Galactose + D-glucosyl-N-acylsphingosine | cytosol | - | EC930624_RS03200 | -
NEU21: Sialidase, Cytosol (Neu2) | N-acetylneuraminosyl-D-galactosyl-N-acetyl-D-galactosaminyl-(N-acetylneuraminosyl)-D-galactosyl-D-glucosylceramide dianion + H2O → N-acetylneuraminate + ganglioside GM1 | cytosol | - | WP_000871519.1 | -
SERPT: Serine C-Palmitoyltransferase | H+ + Palmitoyl-CoA (n-C16:0CoA) + L-serine → (2S)-1-hydroxy-3-oxooctadecan-2-aminium + CO2 + CoA | cytosol | 2.3.1.50 | WP_000184821.1 | -
r0788: S-Adenosyl-L-Methionine:Methylethanolamine Phosphate N-Methyltransferase | N-methylethanolaminium phosphate(1-) + S-Adenosyl-L-methionine ⇌ Phosphodimethylethanolamine + S-Adenosyl-L-homocysteine + 2 H+ | cytosol | 2.1.1.103 | WP_000139032.1 | -
r0789: S-Adenosyl-L-Methionine:Phosphodimethylethanolamine N-Methyltransferase | Phosphodimethylethanolamine + S-Adenosyl-L-methionine ⇌ S-Adenosyl-L-homocysteine + choline phosphate(1-) | cytosol | 2.1.1.103 | WP_000139032.1 | -
HMR_0795: Sphingomyelin Phosphodiesterase | H2O + sphingomyelin betaine → choline phosphate(1-) + N-acylsphingosine + H+ | cytosol | 3.1.4.12 | EC930624_RS10520 | -
SMS: Sphingomyelin Synthase (Homo Sapiens) | N-acylsphingosine + Phosphatidylcholine → diglyceride + sphingomyelin betaine | cytosol | - | WP_000461661.1 | -

Genes: WP_000871519.1, EC930624_RS03200, EC930624_RS10520, WP_000184821.1, WP_000461661.1, WP_000139032.1